L-arginine degradation IV (arginine decarboxylase/agmatine deiminase pathway) in an organism that the file does not name
Subsystem of halo_metacycmodel_100 (Halo-GEM), a genome-scale metabolic model of an organism that the file does not name. It holds 3 reactions and 4 genes.

reaction | equation | compartment | EC | gene rule | PMID
ARGDECARBOX-RXN: arginine decarboxylase;arginine decarboxylase, degradative;pyruvoyl-dependent arginine decarboxylase;arginine decarboxylase, biosynthetic | L-arginine + H+ ⇌ agmatine + CO2 | system | 4.1.1.19 | TD01GL003171 | -
AGMATINE-DEIMINASE-RXN: agmatine deaminase;agmatine iminohydrolase;agmatine deiminase | agmatine + H2O → ammonium + N-carbamoylputrescine | system | 3.5.3.12 | TD01GL002288 or TD01GL003384 | -
N-CARBAMOYLPUTRESCINE-AMIDASE-RXN: N-carbamoylputrescine amidohydrolase;N-carbamolyputrescine amidohydrolase | N-carbamoylputrescine + 2 H+ + H2O → ammonium + CO2 + putrescine | system | 3.5.1.53 | TD01GL002289 | -

Genes: TD01GL003171, TD01GL002288, TD01GL003384, TD01GL002289